L-tyrosine biosynthesis I in Hyphomicrobium nitrativorans
Subsystem of Hyphomicrobium-nitrativorans (paromita98/RECONSTRUCTION-OF-GENOME-SCALE-METABOLIC-MODEL), a genome-scale metabolic model of Hyphomicrobium nitrativorans. It holds 4 reactions and 2 genes.

- 2-Oxoglutarate + L-Tryptophan <=> L-Glutamate + Indolepyruvate in the cytosol. L-Tryptophan:2-oxoglutarate aminotransferase (EC 2.6.1.1, 2.6.1.57, 2.6.1.27), encoded by NC_022997_1_1912872_1914077. KEGG R00684; MetaNetX MNXR104947.
- 2-Oxoglutarate + 5-Hydroxy-L-tryptophan <=> L-Glutamate + 5-Hydroxyindolepyruvate in the cytosol. 5-Hydroxy-L-tryptophan:2-oxoglutarate aminotransferase (EC 2.6.1.1, 2.6.1.57, 2.6.1.27), encoded by NC_022997_1_1912872_1914077. MetaNetX MNXR107675.
- Chorismate => Prephenate in the cytosol. Chorismate pyruvatemutase (EC 5.4.99.5), encoded by NC_022997_1_2940882_2939584. KEGG R01715; MetaNetX MNXR96708.
- NAD + Prephenate => CO2 + NADH + p-hydroxyphenylpyruvate in the cytosol. Prephenate:NAD+ oxidoreductase(decarboxylating) (EC 1.3.1.12), no gene assigned. KEGG R01728; MetaNetX MNXR103121.